One subsystem of conversion (pg42876/Formicicum_project), a genome-scale metabolic model of Pseudomonas putida KT2440: 12 reactions and 12 genes.
The model file names no subsystems; reactions are grouped by the subsystem or pathway that their identifiers have in BiGG, VMH, KEGG or MetaCyc, so a group may be only a fragment of its pathway.

reaction | equation | compartment | EC | gene rule | PMID
H2OH2O+D-Fructose1,6-bisphosphate=>D-Fructose6-phosphate+Phosphate | H2O H2O_H2O + D-Fructose 1,6-bisphosphate_C6H10O12P2 -> Phosphate_HO4P + D-Fructose 6-phosphate_C6H11O9P | 4 | 3.1.3.11 | PP_5040 | -
D-Glucose6-phosphate<=>D-Fructose6-phosphate | D-Glucose 6-phosphate_C6H11O9P <-> D-Fructose 6-phosphate_C6H11O9P | 4 | 5.3.1.9 | PP_1808 | -
Nicotinamideadeninedinucleotide+Glyceraldehyde3-phosphate+Phosphate<=>H++3-Phospho-D-glyceroylphosphate+Nicotinamideadeninedinucleotide-reduced | Phosphate_HO4P + Glyceraldehyde 3-phosphate_C3H5O6P + Nicotinamide adenine dinucleotide_C21H26N7O14P2 <-> 3-Phospho-D-glyceroyl phosphate_C3H4O10P2 + Nicotinamide adenine dinucleotide - reduced_C21H27N7O14P2 + H+_H | 4 | 1.2.1.59, 1.2.1.12 | PP_1009 | -
3-Phospho-D-glycerate+ATPC10H12N5O13P3<=>3-Phospho-D-glyceroylphosphate+ADPC10H12N5O10P2 | ATP C10H12N5O13P3_C10H12N5O13P3 + 3-Phospho-D-glycerate_C3H4O7P <-> ADP C10H12N5O10P2_C10H12N5O10P2 + 3-Phospho-D-glyceroyl phosphate_C3H4O10P2 | 4 | 2.7.2.3 | PP_4963 | -
H++Phosphoenolpyruvate+ADPC10H12N5O10P2=>Pyruvate+ATPC10H12N5O13P3 | ADP C10H12N5O10P2_C10H12N5O10P2 + Phosphoenolpyruvate_C3H2O6P + H+_H -> ATP C10H12N5O13P3_C10H12N5O13P3 + Pyruvate_C3H3O3 | 4 | 2.7.1.40 | PP_4301 | -
Pyruvate+ATPC10H12N5O13P3+H2OH2O=>AMPC10H12N5O7P+H++Phosphoenolpyruvate+Phosphate | H2O H2O_H2O + ATP C10H12N5O13P3_C10H12N5O13P3 + Pyruvate_C3H3O3 -> Phosphate_HO4P + AMP C10H12N5O7P_C10H12N5O7P + Phosphoenolpyruvate_C3H2O6P + 2 H+_H | 4 | 2.7.9.2 | PP_2082 | -
D-Glycerate2-phosphate<=>H2OH2O+Phosphoenolpyruvate | D-Glycerate 2-phosphate_C3H4O7P <-> H2O H2O_H2O + Phosphoenolpyruvate_C3H2O6P | 4 | 4.2.1.11 | PP_1612 | -
CoenzymeA+Nicotinamideadeninedinucleotide+Pyruvate=>Nicotinamideadeninedinucleotide-reduced+CO2CO2+Acetyl-CoA | Coenzyme A_C21H32N7O16P3S + Nicotinamide adenine dinucleotide_C21H26N7O14P2 + Pyruvate_C3H3O3 -> CO2 CO2_CO2 + Acetyl-CoA_C23H34N7O17P3S + Nicotinamide adenine dinucleotide - reduced_C21H27N7O14P2 | 4 | 1.2.4.1, 2.3.1.12, 1.2.1.51, 1.8.1.4 | PP_0339 | -
D-Fructose1,6-bisphosphate<=>Glyceraldehyde3-phosphate+Dihydroxyacetonephosphate | D-Fructose 1,6-bisphosphate_C6H10O12P2 <-> Glyceraldehyde 3-phosphate_C3H5O6P + Dihydroxyacetone phosphate_C3H5O6P | 4 | 4.1.2.13 | PP_4960 | -
Dihydroxyacetonephosphate<=>Glyceraldehyde3-phosphate | Dihydroxyacetone phosphate_C3H5O6P <-> Glyceraldehyde 3-phosphate_C3H5O6P | 4 | 5.3.1.1 | PP_4715 | -
D-Glucose+ATPC10H12N5O13P3=>D-Glucose6-phosphate+H++ADPC10H12N5O10P2 | ATP C10H12N5O13P3_C10H12N5O13P3 + D-Glucose_C6H12O6 -> ADP C10H12N5O10P2_C10H12N5O10P2 + H+_H + D-Glucose 6-phosphate_C6H11O9P | 4 | 2.7.1.2, 2.7.1.1 | PP_1011 | -
D-Glycerate2-phosphate<=>3-Phospho-D-glycerate | D-Glycerate 2-phosphate_C3H4O7P <-> 3-Phospho-D-glycerate_C3H4O7P | 4 | 5.4.2.11, 5.4.2.12, 5.4.2.1 | PP_5056 | -

Genes: PP_2082, PP_5040, PP_4960, PP_1009, PP_4301, PP_1011, PP_4715, PP_5056, PP_4963, PP_1808, PP_0339, PP_1612

Subsystem: Glycolysis / Gluconeogenesis